One subsystem of Leaf359 (apachecolab/GEM-Generation-Pipeline), a genome-scale metabolic model of an organism or community that the file does not name: 25 reactions and 17 genes.

reaction | equation | compartment | EC | gene rule | PMID
Acyl-CoA dehydrogenase (hexanoyl-CoA) | Flavin adenine dinucleotide oxidized + Hexanoyl-CoA (n-C6:0CoA) ⇌ Flavin adenine dinucleotide reduced + Trans-Hex-2-enoyl-CoA | cytosol | 1.3.99.3 | WP_056069107.1 | -
Acyl-CoA dehydrogenase (octanoyl-CoA) | Nicotinamide adenine dinucleotide + Octanoyl-CoA (n-C8:0CoA) ⇌ H+ + Nicotinamide adenine dinucleotide - reduced + Trans-Oct-2-enoyl-CoA | cytosol | 1.3.99.3 | WP_056069107.1 | -
Acyl-CoA dehydrogenase (decanoyl-CoA) | Decanoyl-CoA (n-C10:0CoA) + Flavin adenine dinucleotide oxidized ⇌ Trans-Dec-2-enoyl-CoA + Flavin adenine dinucleotide reduced | cytosol | 1.3.99.3 | WP_056069107.1 | -
Acyl-CoA dehydrogenase (tetradecanoyl-CoA) | Nicotinamide adenine dinucleotide + Tetradecanoyl-CoA (n-C14:0CoA) ⇌ H+ + Nicotinamide adenine dinucleotide - reduced + Trans-Tetradec-2-enoyl-CoA | cytosol | 1.3.99.3 | WP_056069107.1 | -
Isoleucine transaminase | 2-Oxoglutarate + L-Isoleucine ⇌ (S)-3-Methyl-2-oxopentanoate + L-Glutamate | cytosol | 2.6.1.42 | WP_056069489.1 or WP_056070939.1 | -
2-oxoisovalerate dehydrogenase (acylating; 3-methyl-2-oxopentanoate) | (S)-3-Methyl-2-oxopentanoate + Coenzyme A + Nicotinamide adenine dinucleotide → 2-Methylbutanoyl-CoA + CO_2 + Nicotinamide adenine dinucleotide - reduced | cytosol | 1.2.1.25 | WP_056066259.1 or (WP_056066259.1 and WP_056069875.1) or (WP_056069875.1 and WP_056070867.1 and WP_056073439.1) | -
Acyl CoA dehydrogenase  2 methylbutnoyl CoA | 2 2-Methylbutanoyl-CoA + O_2 → 2 Trans-2-Methylbut-2-enoyl-CoA + 2 H_2O | cytosol | 1.3.99.2 | WP_056070971.1 | -
2 Methylprop 2 enoyl CoA  2 Methylbut 2 enoyl CoA | Trans-2-Methylbut-2-enoyl-CoA + H_2O → (S)-3-Hydroxy-2-methylbutyryl-CoA | cytosol | 4.2.1.17 | WP_056068449.1 | -
3-hydroxyisobutyryl-CoA hydrolase | (S)-3-Hydroxyisobutyryl-CoA + H_2O → 3-Hydroxy-2-methylpropanoate + Coenzyme A + H+ | cytosol | 3.1.2.4 | - | -
L leucine dehydrogenase | H_2O + L-Leucine + Nicotinamide adenine dinucleotide ⇌ 4-Methyl-2-oxopentanoate + H+ + Nicotinamide adenine dinucleotide - reduced + Ammonium | cytosol | 1.4.1.9 | WP_056070497.1 | -
Leucine transaminase | 2-Oxoglutarate + L-Leucine ⇌ 4-Methyl-2-oxopentanoate + L-Glutamate | cytosol | 2.6.1.42, 2.6.1.6, 2.6.1.67 | WP_056069489.1 or WP_056070939.1 | -
2-oxoisovalerate dehydrogenase (acylating; 4-methyl-2-oxopentaoate) | 4-Methyl-2-oxopentanoate + Coenzyme A + Nicotinamide adenine dinucleotide ⇌ CO_2 + Isovaleryl-CoA + Nicotinamide adenine dinucleotide - reduced | cytosol | 1.2.1.25 | WP_056066259.1 or (WP_056066259.1 and WP_056069875.1) or (WP_056069875.1 and WP_056070867.1 and WP_056073439.1) | -
3-Methylbutanoyl-CoA:(acceptor) 2,3-oxidoreductase | Flavin adenine dinucleotide oxidized + Isovaleryl-CoA ⇌ 3-Methylbut-2-enoyl-CoA + Flavin adenine dinucleotide reduced | cytosol | 1.3.8.4, 1.3.8.7, 1.3.99.10 | - | -
Methylcrotonoyl-CoA carboxylase | 3-Methylbut-2-enoyl-CoA + ATP + Bicarbonate → 3-Methylglutaconyl-CoA + ADP + H+ + Phosphate | cytosol | 6.4.1.4 | WP_056073283.1 | -
Methylglutaconyl-CoA hydratase | 3-Methylglutaconyl-CoA + H_2O ⇌ Hydroxymethylglutaryl CoA | cytosol | 4.2.1.18 | WP_056068449.1 | -
Valine transaminase | 2-Oxoglutarate + L-Valine ⇌ 3-Methyl-2-oxobutanoate + L-Glutamate | cytosol | 2.6.1.42, 2.6.1.6 | WP_056069489.1 or WP_056070939.1 | -
2-oxoisovalerate dehydrogenase (acylating; 3-methyl-2-oxobutanoate) | 3-Methyl-2-oxobutanoate + Coenzyme A + Nicotinamide adenine dinucleotide → CO_2 + Isobutyryl-CoA + Nicotinamide adenine dinucleotide - reduced | cytosol | 1.2.1.25 | WP_056066259.1 or (WP_056066259.1 and WP_056069875.1) or (WP_056069875.1 and WP_056070867.1 and WP_056073439.1) | -
Acyl CoA dehydrogenase  isobutyryl CoA | 2 Isobutyryl-CoA + O_2 → 2 2-Methylprop-2-enoyl-CoA + 2 H_2O | cytosol | 1.3.99.2 | WP_056070971.1 | -
Valine-pyruvate aminotransferase | 3-Methyl-2-oxobutanoate + L-Alanine ⇌ Pyruvate + L-Valine | cytosol | 2.6.1.66 | WP_200937031.1 | -
2-oxoisovalerate dehydrogenase (acylating; 3-methyl-2-oxopentanoate) | 2-Methylbutanoyl-CoA + Flavin adenine dinucleotide oxidized → Trans-2-Methylbut-2-enoyl-CoA + Flavin adenine dinucleotide reduced | cytosol | 1.3.99.3 | WP_056069287.1 | -
Ketol-acid reductoisomerase (2-Acetolactate) | (S)-2-Aceto-2-hydroxybutanoate + H+ + Nicotinamide adenine dinucleotide phosphate - reduced ⇌ (R)-2,3-Dihydroxy-3-methylpentanoate + Nicotinamide adenine dinucleotide phosphate | cytosol | 1.1.1.86 | - | -
2-Methylacetyl-CoA thiolase | 2-Methyl-3-acetoacetyl-CoA + Coenzyme A → Acetyl-CoA + Propanoyl-CoA | cytosol | 2.3.1.16, 2.3.1.9 | WP_056070977.1 | -
Methylmalonyl-CoA decarboxylase | H+ + (S)-Methylmalonyl-CoA → CO_2 + Propanoyl-CoA | cytosol | 4.1.1.41, 4.1.1.9 | - | -
Methylmalonyl-CoA mutase | Succinyl-CoA → (R)-Methylmalonyl-CoA | cytosol | 5.4.99.2 | WP_056069660.1 or WP_056070153.1 | -
3-oxoacid CoA-transferase (Succinyl-CoA: acetoacetate) | Acetoacetate + Succinyl-CoA ⇌ Acetoacetyl-CoA + Succinate | cytosol | 2.8.3.5 | WP_056067297.1 | -

Subsystem: Valine, leucine, and isoleucine metabolism